One subsystem of AGORA2 Escherichia coli P0298942 14, a genome-scale metabolic model of Escherichia coli P0298942 14, version 2.01: 29 reactions and 29 genes.

reaction | equation | compartment | EC | gene rule | PMID
acyl-CoA dehydrogenase (Isobutiryl-CoA) | 2 isobutyryl-CoA(4-) + O2 → 2 2-Methylprop-2-enoyl-CoA + 2 H2O | cytosol | 1.3.8.1 | ECP029894214_RS20930 | -
dihydroxy-acid dehydratase (2,3-dihydroxy-3-methylbutanoate) | (R)-2,3-Dihydroxy-3-methylbutanoate → 3-methyl-2-oxobutanoate + H2O | cytosol | 4.2.1.9 | 1116150.3.4484.peg | -
3-methyl-2-oxobutanoate synthase | 3-Carboxy-3-hydroxy-4-methylpentanoate + CoA + H+ ⇌ 3-methyl-2-oxobutanoate + Acetyl-CoA + H2O | cytosol | 2.3.3.13, 4.1.3.12 | 1116150.3.461.peg | -
Valine Transaminase | 2-Oxoglutarate + L-valine ⇌ 3-methyl-2-oxobutanoate + L-glutamate | cytosol | 2.6.1.42, 2.6.1.6 | 1116150.3.4483_18.peg | -
Valine-pyruvate aminotransferase, reversible | Pyruvate + L-valine ⇌ 3-methyl-2-oxobutanoate + L-alanine | cytosol | 2.6.1.66 | 1116150.3.4273.peg | -
Isoleucine Transaminase | 2-Oxoglutarate + L-isoleucine ⇌ 3-methyl-2-oxopentanoate + L-glutamate | cytosol | 2.6.1.42 | 1116150.3.4483_18.peg | -
2-oxoisovalerate dehydrogenase (acylating; 3-methyl-2-oxopentanoate) | 3-methyl-2-oxopentanoate + CoA + NAD+ → 2-methylbutanoyl-CoA(4-) + CO2 + NADH | cytosol | 1.2.1.25 | - | -
(S)-2-methylbutanoyl-CoA:oxygen 2,3-oxidoreductase | 2 2-methylbutanoyl-CoA(4-) + O2 → 2 2-methylcrotonoyl-CoA(4-) + 2 H2O | cytosol | 1.3.8.1 | ECP029894214_RS20930 | -
Leucine Transaminase | 2-Oxoglutarate + L-leucine ⇌ 4-methyl-2-oxopentanoate + L-glutamate | cytosol | 2.6.1.42, 2.6.1.6, 2.6.1.67 | 1116150.3.4483_18.peg | -
2-oxoisovalerate dehydrogenase (acylating; 4-methyl-2-oxopentaoate) | 4-methyl-2-oxopentanoate + CoA + NAD+ ⇌ CO2 + Isovaleryl-CoA + NADH | cytosol | 1.2.1.25 | - | -
3 hydroxyisobutyrate dehydrogenase | 3-hydroxy-2-methylpropanoate + NAD+ → 2-methyl-3-oxopropanoate + H+ + NADH | cytosol | 1.1.1.31 | ECP029894214_RS10405 or ECP029894214_RS02955 | -
(2R,3S)-3-methylmalate:NAD+ oxidoreductase | D-erythro-3-Methylmalate + NAD+ → 2-Oxobutanoate + CO2 + NADH | cytosol | - | 1116150.3.460.peg | -
(S)-2-Aceto-2-hydroxybutanoate pyruvate-lyase (carboxylating) | 2-Oxobutanoate + Hydroxy ethyl Thiamin diphosphate ⇌ (S)-2-Aceto-2-hydroxybutanoate + Thiamine diphosphate | cytosol | 2.2.1.6 | 1116150.3.4389_7.peg or 1116150.3.4390_6.peg or 1116150.3.4481_6.peg or 1116150.3.4482_7.peg or 1116150.3.466_6.peg or 1116150.3.467_7.peg | -
(S)-2-Aceto-2-hydroxybutanoate isomerase | (S)-2-Aceto-2-hydroxybutanoate ⇌ (R)-3-Hydroxy-3-methyl-2-oxopentanoate | cytosol | 1.1.1.86, 5.4.99.3 | ECP029894214_RS03310 | -
(R)-2,3-Dihydroxy-3-methylpentanoate:NADP+ oxidoreductase | (R)-2,3-Dihydroxy-3-methylpentanoate + NADP+ ⇌ (R)-3-Hydroxy-3-methyl-2-oxopentanoate + H+ + NADPH | cytosol | 1.1.1.86 | ECP029894214_RS03310 | -
ketol-acid reductoisomerase (2-Acetolactate) | (S)-2-Aceto-2-hydroxybutanoate + H+ + NADPH ⇌ (R)-2,3-Dihydroxy-3-methylpentanoate + NADP+ | cytosol | 1.1.1.86 | 1116150.3.4487.peg | -
Dihydroxy-acid dehydratase (2,3-dihydroxy-3-methylpentanoate) | (R)-2,3-Dihydroxy-3-methylpentanoate → 3-methyl-2-oxopentanoate + H2O | cytosol | 4.2.1.9 | 1116150.3.4484.peg | -
pyruvatethiamin diphosphate acetaldehydetransferase | H+ + Pyruvate + Thiamine diphosphate → CO2 + Hydroxy ethyl Thiamin diphosphate | cytosol | 2.2.1.6 | ((ECP029894214_RS03790 or ECP029894214_RS21750 or ECP029894214_RS03335) and (ECP029894214_RS21755 or ECP029894214_RS03785 or ECP029894214_RS03340)) or ECP029894214_RS21575 | -
2-Acetolactate pyruvate-lyase (carboxylating) | (S)-2-Acetolactate + Thiamine diphosphate ⇌ Hydroxy ethyl Thiamin diphosphate + Pyruvate | cytosol | 2.2.1.6 | 1116150.3.4389_7.peg or 1116150.3.4390_6.peg or 1116150.3.4481_6.peg or 1116150.3.4482_7.peg or 1116150.3.466_6.peg or 1116150.3.467_7.peg | -
Lipoamide synthase | S-Acetyldihydrolipoamide + Thiamine diphosphate → Hydroxy ethyl Thiamin diphosphate + lipoamide | cytosol | 1.2.4.1 | ECP029894214_RS21575 | -
3-isopropylmalate dehydrogenase (EC 1.1.1.85) | 3-Carboxy-2-hydroxy-4-methylpentanoate + NAD+ ⇌ 3-Carboxy-4-methyl-2-oxopentanoate + H+ + NADH | cytosol | 1.1.1.85 | 1116150.3.460.peg | -
2-Oxo-4-methyl-3-carboxypentanoate decarboxylation | 3-Carboxy-4-methyl-2-oxopentanoate + H+ → 4-methyl-2-oxopentanoate + CO2 | cytosol | 1.1.1.85 | - | -
3-isopropylmalate dehydratase | 3-Carboxy-2-hydroxy-4-methylpentanoate ⇌ 2-Isopropylmaleate + H2O | cytosol | 4.2.1.33 | 1116150.3.458_16.peg or 1116150.3.459_15.peg | -
2-isopropylmalate hydratase | 2-Isopropylmaleate + H2O ⇌ 3-Carboxy-3-hydroxy-4-methylpentanoate | cytosol | 4.2.1.33 | 1116150.3.458_16.peg or 1116150.3.459_15.peg | -
ketol-acid reductoisomerase (2,3-dihydroxy-3-methylbutanoate) | (R)-2,3-Dihydroxy-3-methylbutanoate + NADP+ ⇌ (S)-2-Acetolactate + H+ + NADPH | cytosol | 1.1.1.86 | 1116150.3.4487.peg | -
(S)-2-Acetolactate isomerase | (S)-2-Acetolactate ⇌ 2-Oxo-3-hydroxyisovalerate | cytosol | 5.4.99.3, 1.1.1.86 | 1116150.3.4487.peg | -
ketol-acid reductoisomerase (2,3-dihydroxy-3-methylbutanoate) | (R)-2,3-Dihydroxy-3-methylbutanoate + NADP+ ⇌ 2-Oxo-3-hydroxyisovalerate + H+ + NADPH | cytosol | 1.1.1.86 | 1116150.3.4487.peg | -
2-Methylacetyl-CoA thiolase | 2-methylacetoacetyl-CoA(4-) + CoA → Acetyl-CoA + Propanoyl-CoA | cytosol | 2.3.1.16 | ECP029894214_RS10400 or ECP029894214_RS02960 or ECP029894214_RS10970 | -
Methylmalonyl Coenzyme A Decarboxylase | H+ + (S)-methylmalonyl-CoA(5-) → CO2 + Propanoyl-CoA | cytosol | 4.1.1.9 | ECP029894214_RS07800 | -

Genes: ECP029894214_RS03310, 1116150.3.461.peg, 1116150.3.4389_7.peg, 1116150.3.4390_6.peg, 1116150.3.4481_6.peg, 1116150.3.4482_7.peg, 1116150.3.466_6.peg, 1116150.3.467_7.peg, ECP029894214_RS03790, ECP029894214_RS21750, ECP029894214_RS03335, ECP029894214_RS21755, ECP029894214_RS03785, ECP029894214_RS03340, ECP029894214_RS21575, ECP029894214_RS20930, 1116150.3.4487.peg, 1116150.3.4484.peg, ECP029894214_RS10405, ECP029894214_RS02955, 1116150.3.4483_18.peg, 1116150.3.460.peg, 1116150.3.458_16.peg, 1116150.3.459_15.peg, ECP029894214_RS10400, ECP029894214_RS02960, ECP029894214_RS10970, ECP029894214_RS07800, 1116150.3.4273.peg

Subsystem: Valine, leucine, and isoleucine metabolism